One subsystem of EMBL GEMs Helicobacter winghamensis ATCC BAA 430, a genome-scale metabolic model of Helicobacter winghamensis ATCC BAA 430: 15 reactions and 10 genes.
The model file names no subsystems; reactions are grouped by the subsystem or pathway that their identifiers have in BiGG, VMH, KEGG or MetaCyc, so a group may be only a fragment of its pathway.

1. Acetolactate synthase, EC 2.2.1.6
   H+ + 2 Pyruvate → (S)-2-Acetolactate + CO2  (cytosol)
   Genes: WP_006803268.1 and WP_006803269.1

2. Ketol-acid reductoisomerase (2,3-dihydroxy-3-methylbutanoate), EC 1.1.1.86
   (R)-2,3-Dihydroxy-3-methylbutanoate + Nicotinamide adenine dinucleotide phosphate ⇌ (S)-2-Acetolactate + H+ + Nicotinamide adenine dinucleotide phosphate - reduced  (cytosol)
   Genes: WP_006802943.1

3. Dihydroxy-acid dehydratase (2,3-dihydroxy-3-methylbutanoate), EC 4.2.1.9
   (R)-2,3-Dihydroxy-3-methylbutanoate → 3-Methyl-2-oxobutanoate + H2O  (cytosol)
   Genes: WP_006802035.1

4. 2-isopropylmalate synthase, EC 2.3.3.13
   3-Methyl-2-oxobutanoate + Acetyl-CoA + H2O → 3-Carboxy-3-hydroxy-4-methylpentanoate + Coenzyme A + H+  (cytosol)
   Genes: WP_006802109.1

5. 2-isopropylmalate hydratase, EC 4.2.1.33
   2-Isopropylmaleate + H2O ⇌ 3-Carboxy-3-hydroxy-4-methylpentanoate  (cytosol)
   Genes: WP_006801799.1 and WP_006803013.1

6. Valine transaminase, EC 2.6.1.6
   2-Oxoglutarate + L-Valine ⇌ 3-Methyl-2-oxobutanoate + L-Glutamate  (cytosol)
   Genes: WP_006802752.1

7. Isoleucine transaminase, EC 2.6.1.42
   2-Oxoglutarate + L-Isoleucine ⇌ (S)-3-Methyl-2-oxopentanoate + L-Glutamate  (cytosol)
   Genes: WP_006802752.1

8. Leucine transaminase (irreversible), EC 2.6.1.67
   4-Methyl-2-oxopentanoate + L-Glutamate → 2-Oxoglutarate + L-Leucine  (cytosol)
   Genes: WP_006802752.1

9. 3-isopropylmalate dehydrogenase, EC 1.1.1.85
   3-Carboxy-2-hydroxy-4-methylpentanoate + Nicotinamide adenine dinucleotide → 3-Carboxy-4-methyl-2-oxopentanoate + H+ + Nicotinamide adenine dinucleotide - reduced  (cytosol)
   Genes: WP_006803012.1

10. 2-Oxo-4-methyl-3-carboxypentanoate decarboxylation, EC 1.1.1.85
   3-Carboxy-4-methyl-2-oxopentanoate + H+ → 4-Methyl-2-oxopentanoate + CO2  (cytosol)
   Genes: WP_006803012.1 (can also be spontaneous)

11. 3-isopropylmalate dehydratase, EC 4.2.1.33
   3-Carboxy-2-hydroxy-4-methylpentanoate ⇌ 2-Isopropylmaleate + H2O  (cytosol)
   Genes: WP_006801799.1 and WP_006803013.1

12. L-threonine deaminase, EC 4.3.1.19
   L-Threonine → 2-Oxobutanoate + Ammonium  (cytosol)
   Genes: WP_006802950.1

13. 2-aceto-2-hydroxybutanoate synthase, EC 2.2.1.6
   2-Oxobutanoate + H+ + Pyruvate → (S)-2-Aceto-2-hydroxybutanoate + CO2  (cytosol)
   Genes: WP_006803268.1 and WP_006803269.1

14. Ketol-acid reductoisomerase (2-Acetolactate), EC 1.1.1.86
   (S)-2-Aceto-2-hydroxybutanoate + H+ + Nicotinamide adenine dinucleotide phosphate - reduced ⇌ (R)-2,3-Dihydroxy-3-methylpentanoate + Nicotinamide adenine dinucleotide phosphate  (cytosol)
   Genes: WP_006802943.1

15. Dihydroxy-acid dehydratase (2,3-dihydroxy-3-methylpentanoate), EC 4.2.1.9
   (R)-2,3-Dihydroxy-3-methylpentanoate → (S)-3-Methyl-2-oxopentanoate + H2O  (cytosol)
   Genes: WP_006802035.1

Subsystem: Valine, leucine, and isoleucine metabolism